# Metabolic pathways - Pogonomyrmex barbatus (red harvester ant) (part 5 of 9)
KEGG pathway pbar01100
Organism: Pogonomyrmex barbatus (red harvester ant) (Eukaryotes > Animals > Insects > Hymenoptera)
Derived from the reference map by orthology, which does not show that the pathway is active here.

Inositol phosphate metabolism, Ins(1,3,4,5)P4 => Ins(1,3,4)P3 => myo-inositol (module M00131, partly present):
Step 1: 1D-myo-Inositol 1,3,4,5-tetrakisphosphate <=> 1D-myo-Inositol 1,3,4-trisphosphate. 1D-myo-Inositol 1,3,4,5-tetrakisphosphate + H2O <=> 1D-myo-Inositol 1,3,4-trisphosphate + Orthophosphate (R03430, EC 3.1.3.56). Catalysed by inositol polyphosphate 5-phosphatase INPP5A: 5PtaseI (105432464); inositol polyphosphate 5-phosphatase INPP5J/K: 105425169.
Step 2: 1D-myo-Inositol 1,3,4-trisphosphate <=> D-myo-Inositol 3,4-bisphosphate. 1D-myo-Inositol 1,3,4-trisphosphate + H2O <=> D-myo-Inositol 3,4-bisphosphate + Orthophosphate (R03427, EC 3.1.3.57). Catalysed by inositol polyphosphate 1-phosphatase: Ipp (105430157).
Step 3: D-myo-Inositol 3,4-bisphosphate <=> 1D-myo-Inositol 3-phosphate. Reaction R04372. No gene is listed for this step.
Step 4: 1D-myo-Inositol 3-phosphate <=> myo-Inositol. 1D-myo-Inositol 3-phosphate + H2O <=> myo-Inositol + Orthophosphate (R01187, EC 3.1.3.25). Catalysed by myo-inositol-1(or 4)-monophosphatase: 105422748, 105422749, 105422750, 105422751, 105425648.

Catecholamine biosynthesis, tyrosine => dopamine => noradrenaline => adrenaline (module M00042, partly present):
Step 1: L-Tyrosine <=> 3,4-Dihydroxy-L-phenylalanine. Tetrahydrobiopterin + L-Tyrosine + Oxygen <=> 3,4-Dihydroxy-L-phenylalanine + Dihydrobiopterin + H2O (R01815, EC 1.14.16.2). Catalysed by tyrosine 3-monooxygenase: ple (105423652).
Step 2: 3,4-Dihydroxy-L-phenylalanine <=> Dopamine. 3,4-Dihydroxy-L-phenylalanine <=> Dopamine + CO2 (R02080, EC 4.1.1.28). Catalysed by aromatic-L-amino-acid/L-tryptophan decarboxylase: Ddc (105424457), 105424468.
Step 3: Dopamine <=> L-Noradrenaline. Dopamine + 2 Ascorbate + Oxygen <=> L-Noradrenaline + 2 Monodehydroascorbate + H2O (R02535, EC 1.14.17.1). Catalysed by dopamine beta-monooxygenase: Tbh (105434118).
Step 4: L-Noradrenaline <=> L-Adrenaline. Reaction R02533. No gene is listed for this step.

Dermatan sulfate degradation (module M00076, partly present):
Step 1: Dermatan sulfate <=> (GalNAc)2 (GlcA)1 (LIdoA)1 (S)3. Reaction R07820. No gene is listed for this step.
Step 2: (GalNAc)2 (GlcA)1 (LIdoA)1 (S)3 <=> (GalNAc)2 (GlcA)1 (LIdoA)1 (S)2. G13041 + H2O <=> G13042 + Sulfate (R07821, EC 3.1.6.13). Catalysed by iduronate 2-sulfatase: Ids.
Step 3: (GalNAc)2 (GlcA)1 (LIdoA)1 (S)2 <=> (GalNAc)2 (GlcA)1 (S)2. Reaction R07822. No gene is listed for this step.
Step 4: (GalNAc)2 (GlcA)1 (S)2 <=> (GalNAc)2 (GlcA)1 (S)1. G12336 + H2O <=> G13043 + Sulfate (R07823, EC 3.1.6.12). Catalysed by arylsulfatase B: 105422468, 105432242, 105433969, 105434003.
Step 5: (GalNAc)2 (GlcA)1 (S)1 <=> DWA-2. G13043 + H2O <=> DWA-2 + N-Acetylgalactosamine (R07824, EC 3.2.1.35). Catalysed by hyaluronoglucosaminidase: 105426307.

Glycosaminoglycan biosynthesis, chondroitin sulfate backbone (module M00058, partly present):
Step 1: (Gal)2 (GlcA)1 (Xyl)1 (Ser)1 <=> (Gal)2 (GalNAc)1 (GlcA)1 (Xyl)1 (Ser)1. Reaction R05929. No gene is listed for this step.
Step 2: (Gal)2 (GalNAc)1 (GlcA)1 (Xyl)1 (Ser)1 <=> (Gal)2 (GalNAc)1 (GlcA)2 (Xyl)1 (Ser)1. UDP-D-glucuronate + G00158 <=> UDP + G00159 (R05931, EC 2.4.1.226). Catalysed by chondroitin polymerizing factor: Chpf (105423151); chondroitin sulfate synthase: Chsy (105427976).
Step 3: (Gal)2 (GalNAc)1 (GlcA)2 (Xyl)1 (Ser)1 <=> (Gal)2 (GalNAc)2 (GlcA)2 (Xyl)1 (Ser)1. UDP-N-acetyl-D-galactosamine + G00159 <=> UDP + G00160 (R05932, EC 2.4.1.175). Catalysed by chondroitin polymerizing factor: Chpf; chondroitin sulfate synthase: Chsy.

Melatonin biosynthesis, animals, tryptophan => serotonin => melatonin (module M00037, partly present):
Step 1: L-Tryptophan <=> 5-Hydroxy-L-tryptophan. Tetrahydrobiopterin + L-Tryptophan + Oxygen <=> 5-Hydroxy-L-tryptophan + Dihydrobiopterin + H2O (R01814, EC 1.14.16.4). Catalysed by tryptophan 5-monooxygenase: Trhn (105430282).
Step 2: 5-Hydroxy-L-tryptophan <=> Serotonin. 5-Hydroxy-L-tryptophan <=> Serotonin + CO2 (R02701, EC 4.1.1.28). Catalysed by aromatic-L-amino-acid/L-tryptophan decarboxylase: Ddc, 105424468.
Step 3: Serotonin <=> N-Acetylserotonin. Reaction R02911. No gene is listed for this step.
Step 4: N-Acetylserotonin <=> Melatonin. Reaction R03130. No gene is listed for this step.

Phosphatidylethanolamine (PE) biosynthesis, PA => PS => PE (module M00093, partly present):
Step 1: Phosphatidate <=> CDP-diacylglycerol. CTP + Phosphatidate <=> Diphosphate + CDP-diacylglycerol (R01799, EC 2.7.7.41). Catalysed by phosphatidate cytidylyltransferase: Cds (105434006).
Step 2: CDP-diacylglycerol <=> Phosphatidylserine. Reaction R01800. No gene is listed for this step.
Step 3: Phosphatidylserine <=> Phosphatidylethanolamine. Phosphatidylserine <=> Phosphatidylethanolamine + CO2 (R02055, EC 4.1.1.65). Catalysed by phosphatidylserine decarboxylase: Pisd (105431189).

Further reactions:
- (25R)-3alpha,7alpha,12alpha-Trihydroxy-5beta-cholestan-26-oyl-CoA <=> (25S)-3alpha,7alpha,12alpha-Trihydroxy-5beta-cholestan-26-oyl-CoA (R08734, EC 5.1.99.4). Catalysed by alpha-methylacyl-CoA racemase: Amacr (105425619).
- 3alpha,7alpha,12alpha-Trihydroxy-5beta-24-oxocholestanoyl-CoA <=> Choloyl-CoA. Propanoyl-CoA + Choloyl-CoA <=> CoA + 3alpha,7alpha,12alpha-Trihydroxy-5beta-24-oxocholestanoyl-CoA (R03719, EC 2.3.1.176). Catalysed by sterol carrier protein 2: ScpX (105432859).
- (25R)-3alpha,7alpha-Dihydroxy-5beta-cholestanoyl-CoA <=> (25S)-3alpha,7alpha-Dihydroxy-5beta-cholestanoyl-CoA (R08739, EC 5.1.99.4). Catalysed by alpha-methylacyl-CoA racemase: Amacr.
- 3alpha,7alpha-Dihydroxy-5beta-24-oxocholestanoyl-CoA <=> Chenodeoxycholoyl-CoA. Propanoyl-CoA + Chenodeoxycholoyl-CoA <=> CoA + 3alpha,7alpha-Dihydroxy-5beta-24-oxocholestanoyl-CoA (R04811, EC 2.3.1.176). Catalysed by sterol carrier protein 2: ScpX.
- 4,4-Dimethyl-5alpha-cholesta-8,14,24-trien-3beta-ol <=> 14-Demethyllanosterol. 14-Demethyllanosterol + NADP+ <=> 4,4-Dimethyl-5alpha-cholesta-8,14,24-trien-3beta-ol + NADPH + H+ (R05639, EC 1.3.1.70). Catalysed by Delta14-sterol reductase (lamin-B receptor): LBR (105433257).
- 4-Coumarate <=> p-Coumaroyl-CoA. ATP + 4-Coumarate + CoA <=> AMP + Diphosphate + p-Coumaroyl-CoA (R01616, EC 6.2.1.12). Catalysed by 4-coumarate--CoA ligase: 105422155, 105422319, 105422320, 105422336, 105423963, 105423970, 105423971, 105423973, 105426786, 105426793, 105428366, 105428522, 105430593, 105431026, 105431027, 105433616.
- Pyruvate <=> Oxaloacetate. ATP + Pyruvate + HCO3- <=> ADP + Orthophosphate + Oxaloacetate (R00344, EC 6.4.1.1). Catalysed by pyruvate carboxylase: PCB (105422246).
- Citrate <=> Acetyl-CoA. ATP + Citrate + CoA <=> ADP + Orthophosphate + Acetyl-CoA + Oxaloacetate (R00352, EC 2.3.3.8). Catalysed by ATP citrate (pro-S)-lyase: ATPCL (105429784).
- 2-Oxoglutarate <=> L-Glutamate. L-Glutamate + NADP+ + H2O <=> 2-Oxoglutarate + Ammonia + NADPH + H+ (R00248, EC 1.4.1.3). Catalysed by glutamate dehydrogenase (NAD(P)+): Gdh (105430977).
- D-Erythrose 4-phosphate + Glycerone phosphate <=> Sedoheptulose 1,7-bisphosphate. Sedoheptulose 1,7-bisphosphate <=> Glycerone phosphate + D-Erythrose 4-phosphate (R01829, EC 4.1.2.13). Catalysed by fructose-bisphosphate aldolase, class I: Ald1, 105433706.
- 3-Methyl-2-oxobutanoic acid <=> L-Valine. L-Valine + 2-Oxoglutarate <=> 3-Methyl-2-oxobutanoic acid + L-Glutamate (R01214, EC 2.6.1.42). Catalysed by branched-chain amino acid aminotransferase: Bcat.
- (S)-3-Methyl-2-oxopentanoic acid <=> L-Isoleucine. L-Isoleucine + 2-Oxoglutarate <=> (S)-3-Methyl-2-oxopentanoic acid + L-Glutamate (R02199, EC 2.6.1.42). Catalysed by branched-chain amino acid aminotransferase: Bcat.
- Dolichyl phosphate D-mannose + [Protein]-L-serine <=> (Man)1 (Ser/Thr)1. Dolichyl phosphate D-mannose + [Protein]-L-serine <=> Dolichyl phosphate + G13027 (R07620, EC 2.4.1.109). Catalysed by dolichyl-phosphate-mannose-protein mannosyltransferase: twisted (105426661), rt (105431379).
- (GalNAc)1 (GlcNAc)1 (Man)1 (Rib-ol)1 (P)2 (Ser/Thr)1 <=> (GalNAc)1 (GlcNAc)1 (Man)1 (Rib-ol)2 (P)3 (Ser/Thr)1. G13093 + CDP-ribitol <=> G13094 + CMP (R12295, EC 2.7.8.-). Catalysed by fukutin-related protein: 105422002.
- (GalNAc)1 (GlcNAc)1 (Man)1 (Rib-ol)2 (Xyl)1 (P)3 (Ser/Thr)1 <=> (GalNAc)1 (GlcA)1 (GlcNAc)1 (Man)1 (Rib-ol)2 (Xyl)1 (P)3 (Ser/Thr)1. G13095 + UDP-D-glucuronate <=> G13096 + UDP (R12296, EC 2.4.1.-). Catalysed by beta-1,4-glucuronyltransferase 1: 105429304, 105431187, 105432588.
- (GalNAc)1 (GlcA)1 (GlcNAc)1 (Man)1 (Rib-ol)2 (Xyl)1 (P)3 (Ser/Thr)1 <=> (GalNAc)1 (GlcA)1 (GlcNAc)1 (Man)1 (Rib-ol)2 (Xyl)2 (P)3 (Ser/Thr)1. G13096 + UDP-D-xylose <=> G13097 + UDP (R12297, EC 2.4.2.-). Catalysed by glycosyltransferase-like protein LARGE: 105432001.
- (GalNAc)1 (GlcA)1 (GlcNAc)1 (Man)1 (Rib-ol)2 (Xyl)2 (P)3 (Ser/Thr)1 <=> (GalNAc)1 (GlcA)2 (GlcNAc)1 (Man)1 (Rib-ol)2 (Xyl)2 (P)3 (Ser/Thr)1. G13097 + UDP-D-glucuronate <=> G13098 + UDP (R12298, EC 2.4.1.-). Catalysed by glycosyltransferase-like protein LARGE: 105432001.
- D-Glycerate <=> 2-Phospho-D-glycerate. D-Glycerate + ATP <=> 2-Phospho-D-glycerate + ADP (R08572, EC 2.7.1.165). Catalysed by glycerate 2-kinase: 105424242.
- Malonyl-[acp] methyl ester <=> 3-Ketoglutaryl-[acp] methyl ester. Malonyl-[acp] methyl ester + Malonyl-[acyl-carrier protein] <=> 3-Ketoglutaryl-[acp] methyl ester + CO2 + Acyl-carrier protein (R10115, EC 2.3.1.179). Catalysed by 3-oxoacyl-[acyl-carrier-protein] synthase II: 105425171, 105427700.
- Glutaryl-[acp] methyl ester <=> 3-Ketopimeloyl-[acp] methyl ester. Glutaryl-[acp] methyl ester + Malonyl-[acyl-carrier protein] <=> 3-Ketopimeloyl-[acp] methyl ester + CO2 + Acyl-carrier protein (R10119, EC 2.3.1.179). Catalysed by 3-oxoacyl-[acyl-carrier-protein] synthase II: 105425171, 105427700.
- Uridine <=> alpha-D-Ribose 1-phosphate. Uridine + Orthophosphate <=> Uracil + alpha-D-Ribose 1-phosphate (R01876, EC 2.4.2.3). Catalysed by uridine phosphorylase: 105424767.
- Riboflavin <=> FMN. ATP + Riboflavin <=> ADP + FMN (R00549, EC 2.7.1.26). Catalysed by riboflavin kinase: Rfk (105425684).
- FMN <=> FAD. ATP + FMN <=> Diphosphate + FAD (R00161, EC 2.7.7.2). Catalysed by FAD synthetase: 105425467, 105429981.
- 5-Methoxy-2-methyl-3-(all-trans-polyprenyl)benzene-1,4-diol <=> 3-Demethylubiquinol. 5-Methoxy-2-methyl-3-(all-trans-polyprenyl)benzene-1,4-diol + Reduced acceptor + Oxygen <=> 3-Demethylubiquinol + Acceptor + H2O (R12067, EC 1.14.99.60). Catalysed by 3-demethoxyubiquinol 3-hydroxylase: Coq7.
- L-Cystathionine <=> L-Homocysteine. L-Cystathionine + H2O <=> L-Homocysteine + Ammonia + Pyruvate (R01286, EC 4.4.1.13). Catalysed by kynurenine---oxoglutarate transaminase / cysteine-S-conjugate beta-lyase / glutamine---phenylpyruvate transaminase: Kyat (105433236).
- 5-Carboxy-2-pentenoyl-CoA <=> (3S)-3-Hydroxyadipyl-CoA. 5-Carboxy-2-pentenoyl-CoA + H2O <=> (3S)-3-Hydroxyadipyl-CoA (R06942, EC 4.2.1.17). Catalysed by enoyl-CoA hydratase: Echs1; enoyl-CoA hydratase / long-chain 3-hydroxyacyl-CoA dehydrogenase: Mtpalpha.
- D-Fructose 6-phosphate <=> D-Mannose 6-phosphate. D-Mannose 6-phosphate <=> D-Fructose 6-phosphate (R00772, EC 5.3.1.8). Catalysed by mannose-6-phosphate isomerase: Mpi (105430402).
- Oxaloacetate <=> L-Aspartate. L-Aspartate + 2-Oxoglutarate <=> Oxaloacetate + L-Glutamate (R00355, EC 2.6.1.1). Catalysed by aspartate aminotransferase, cytoplasmic: 105431655; aspartate aminotransferase, mitochondrial: Got2.
- Pyruvate <=> L-Alanine. L-Alanine + 2-Oxoglutarate <=> Pyruvate + L-Glutamate (R00258, EC 2.6.1.2). Catalysed by alanine transaminase: 105426447.
- (6Z,9Z,12Z,15Z,18Z,21Z)-3-Oxotetracosahexaenoyl-CoA => (4Z,7Z,10Z,13Z,16Z,19Z)-Docosahexaenoyl-CoA. (4Z,7Z,10Z,13Z,16Z,19Z)-Docosahexaenoyl-CoA + Acetyl-CoA <=> CoA + (6Z,9Z,12Z,15Z,18Z,21Z)-3-Oxotetracosahexaenoyl-CoA (R07937, EC 2.3.1.176). Catalysed by sterol carrier protein 2: ScpX.
- (6Z,9Z,12Z,15Z,18Z)-3-Oxotetracosapentaenoyl-CoA => (4Z,7Z,10Z,13Z,16Z)-Docosapentaenoyl-CoA. (4Z,7Z,10Z,13Z,16Z)-Docosapentaenoyl-CoA + Acetyl-CoA <=> CoA + (6Z,9Z,12Z,15Z,18Z)-3-Oxotetracosapentaenoyl-CoA (R07953, EC 2.3.1.176). Catalysed by sterol carrier protein 2: ScpX.
- Glycine <=> 5-Aminolevulinate. Succinyl-CoA + Glycine <=> 5-Aminolevulinate + CoA + CO2 (R00830, EC 2.3.1.37). Catalysed by 5-aminolevulinate synthase: Alas (105428015).
- 7,8-Dihydroneopterin 3'-triphosphate <=> 6-Carboxy-5,6,7,8-tetrahydropterin. 7,8-Dihydroneopterin 3'-triphosphate + H2O <=> 6-Carboxy-5,6,7,8-tetrahydropterin + Acetaldehyde + Triphosphate (R09959, EC 4.1.2.50). Catalysed by 6-pyruvoyltetrahydropterin/6-carboxytetrahydropterin synthase: purple.
- Acetate <=> Acetyl-CoA. ATP + Acetate + CoA <=> AMP + Diphosphate + Acetyl-CoA (R00235, EC 6.2.1.1). Catalysed by acetyl-CoA synthetase: AcCoAS (105425650).
- 2-Oxo-3-hydroxy-4-phosphobutanoate <=> O-Phospho-4-hydroxy-L-threonine. O-Phospho-4-hydroxy-L-threonine + 2-Oxoglutarate <=> 2-Oxo-3-hydroxy-4-phosphobutanoate + L-Glutamate (R05085, EC 2.6.1.52). Catalysed by phosphoserine aminotransferase: 105426267.
- Pyridoxine phosphate <=> Pyridoxal phosphate. Pyridoxine phosphate + Oxygen <=> Hydrogen peroxide + Pyridoxal phosphate (R00278, EC 1.4.3.5). Catalysed by pyridoxamine 5'-phosphate oxidase: 105422299, 105423477.
- Thiamin monophosphate <=> Thiamine. Thiamin monophosphate + H2O <=> Thiamine + Orthophosphate (R02135, EC 3.1.3.1, 3.1.3.2). Catalysed by alkaline phosphatase: 105423311, 105425122, 105434315; low molecular weight phosphotyrosine protein phosphatase: 105433050, 105433051.
- Thiamine <=> Thiamin diphosphate. ATP + Thiamine <=> AMP + Thiamin diphosphate (R00619, EC 2.7.6.2). Catalysed by thiamine pyrophosphokinase: 105430953.
- L-Tryptophan <=> Tryptamine. L-Tryptophan <=> Tryptamine + CO2 (R00685, EC 4.1.1.105, 4.1.1.28). Catalysed by aromatic-L-amino-acid/L-tryptophan decarboxylase: Ddc, 105424468.
- (S)-Dihydroorotate <=> Orotate. (S)-Dihydroorotate + Quinone <=> Orotate + Hydroquinone (R01868, EC 1.3.5.2). Catalysed by dihydroorotate dehydrogenase: Dhod (105432482).
- Orotate + 5-Phospho-alpha-D-ribose 1-diphosphate <=> Orotidine 5'-phosphate. Orotidine 5'-phosphate + Diphosphate <=> Orotate + 5-Phospho-alpha-D-ribose 1-diphosphate (R01870, EC 2.4.2.10). Catalysed by uridine monophosphate synthetase: r-l (105424712).
- Orotidine 5'-phosphate <=> UMP. Orotidine 5'-phosphate <=> UMP + CO2 (R00965, EC 4.1.1.23). Catalysed by uridine monophosphate synthetase: r-l.
- [Protein]-L-serine + UDP-N-acetyl-D-galactosamine <=> Tn antigen. UDP-N-acetyl-D-galactosamine + [Protein]-L-serine <=> UDP + Tn antigen (R05907, EC 2.4.1.41). Catalysed by polypeptide N-acetylgalactosaminyltransferase: Pgant35A (105424375), Pgant2 (105427210), 105427726, Pgant9 (105428639), Pgant5 (105429126), Pgant7 (105429414), 105430475, 105430704.
- Tn antigen <=> Thomsen-Friedenreich antigen. UDP-D-galactose + Tn antigen <=> UDP + Thomsen-Friedenreich antigen (R05908, EC 2.4.1.122). Catalysed by glycoprotein-N-acetylgalactosamine 3-beta-galactosyltransferase: C1GalTA (105422802), 105424552.
- L-Threonine <=> 2-Oxobutanoate. L-Threonine <=> 2-Oxobutanoate + Ammonia (R00996, EC 4.3.1.19). Catalysed by threonine dehydratase: 105428221, 105428555.
- L-Cystathionine <=> L-Cysteine. L-Cystathionine + H2O <=> L-Cysteine + Ammonia + 2-Oxobutanoate (R01001, EC 4.4.1.1). Catalysed by cystathionine gamma-lyase: Cth (105431015), 105431062.
- N-Acetylneuraminate 9-phosphate <=> N-Acetylneuraminate. N-Acetylneuraminate 9-phosphate + H2O <=> N-Acetylneuraminate + Orthophosphate (R01805, EC 3.1.3.29). Catalysed by N-acylneuraminate-9-phosphatase: Neurochondrin (105426588).
- L-Tyrosine <=> Tyramine. L-Tyrosine <=> Tyramine + CO2 (R00736, EC 4.1.1.28). Catalysed by aromatic-L-amino-acid/L-tryptophan decarboxylase: Ddc, 105424468.
- Ammonia <=> L-Glutamine. ATP + L-Glutamate + Ammonia <=> ADP + Orthophosphate + L-Glutamine (R00253, EC 6.3.1.2). Catalysed by glutamine synthetase: Gs2 (105427180).
- (2R)-3-Sulfolactate <=> 3-Sulfopyruvate. (2R)-3-Sulfolactate + NAD+ <=> 3-Sulfopyruvate + NADH + H+ (R07136, EC 1.1.1.37). Catalysed by malate dehydrogenase: Mdh1; malate dehydrogenase: Mdh2, 105427801.
- N-Acetylornithine <=> L-Ornithine. N-Acetylornithine + H2O <=> Acetate + L-Ornithine (R00669, EC 3.5.1.14). Catalysed by aminoacylase: 105428375.
- L-Aspartate <=> beta-Alanine. L-Aspartate <=> beta-Alanine + CO2 (R00489, EC 4.1.1.11, 4.1.1.15). Catalysed by glutamate decarboxylase: Gad1; sulfinoalanine decarboxylase / aspartate 1-decarboxylase: black (105426444), 105433171.
- Acetoacetate <=> (R)-3-Hydroxybutanoate. (R)-3-Hydroxybutanoate + NAD+ <=> Acetoacetate + NADH + H+ (R01361, EC 1.1.1.30). Catalysed by 3-hydroxybutyrate dehydrogenase: 105428478.
- L-Serine <=> Pyruvate. L-Serine <=> Pyruvate + Ammonia (R00220, EC 4.3.1.19). Catalysed by threonine dehydratase: 105428221, 105428555.
- Spermine <=> 3-Aminopropanal. Spermine + Oxygen + H2O <=> Spermidine + 3-Aminopropanal + Hydrogen peroxide (R09076, EC 1.5.3.16). Catalysed by spermine oxidase: 105424478, 105424703, 105430343.
- 3-Aminopropanal <=> beta-Alanine. 3-Aminopropanal + NAD+ + H2O <=> beta-Alanine + NADH + H+ (R00904, EC 1.2.1.3). Catalysed by aldehyde dehydrogenase (NAD+): 105428442, Aldh; aldehyde dehydrogenase family 7 member A1: Aldh7A1.
- N-Acetyl-alpha-D-galactosamine 1-phosphate <=> UDP-N-acetyl-D-galactosamine. UTP + N-Acetyl-alpha-D-galactosamine 1-phosphate <=> Diphosphate + UDP-N-acetyl-D-galactosamine (R10183, EC 2.7.7.83). Catalysed by UDP-N-acetylglucosamine/UDP-N-acetylgalactosamine diphosphorylase: mmy.
- Androstenedione <=> Testosterone. Testosterone + NAD+ <=> Androstenedione + NADH + H+ (R01836, EC 1.1.1.239). Catalysed by 17beta-estradiol 17-dehydrogenase / 3alpha(17beta)-hydroxysteroid dehydrogenase (NAD+) / 3-oxoacyl-[acyl-carrier protein] reductase alpha subunit: 105425524.
- N4-Acetylaminobutanal <=> 4-Acetamidobutanoate. N4-Acetylaminobutanal + NAD+ + H2O <=> 4-Acetamidobutanoate + NADH + H+ (R05050, EC 1.2.1.3). Catalysed by aldehyde dehydrogenase (NAD+): 105428442, Aldh; aldehyde dehydrogenase family 7 member A1: Aldh7A1.
- (S)-Malate <=> Pyruvate + CO2. (S)-Malate + NADP+ <=> Pyruvate + CO2 + NADPH + H+ (R00216, EC 1.1.1.40). Catalysed by malate dehydrogenase (oxaloacetate-decarboxylating)(NADP+): Men (105422627), 105431943.
- Sulfate <=> Adenylyl sulfate. ATP + Sulfate <=> Diphosphate + Adenylyl sulfate (R00529, EC 2.7.7.4). Catalysed by 3'-phosphoadenosine 5'-phosphosulfate synthase: Papss (105433266), 105434132.
- Adenylyl sulfate <=> 3'-Phosphoadenylyl sulfate. ATP + Adenylyl sulfate <=> ADP + 3'-Phosphoadenylyl sulfate (R00509, EC 2.7.1.25). Catalysed by 3'-phosphoadenosine 5'-phosphosulfate synthase: Papss, 105434132.
- 2,5-Dioxopentanoate <=> 2-Oxoglutarate. 2,5-Dioxopentanoate + NADP+ + H2O <=> 2-Oxoglutarate + NADPH + H+ (R00264, EC 1.2.1.3). Catalysed by aldehyde dehydrogenase (NAD+): 105428442, Aldh.
- Phenylpyruvate <=> L-Phenylalanine. L-Phenylalanine + 2-Oxoglutarate <=> Phenylpyruvate + L-Glutamate (R00694, EC 2.6.1.1, 2.6.1.5). Catalysed by tyrosine aminotransferase: Tat; aspartate aminotransferase, cytoplasmic: 105431655; aspartate aminotransferase, mitochondrial: Got2.
- Sarcosine <=> Glycine. Sarcosine + Tetrahydrofolate + Electron-transferring flavoprotein <=> Glycine + 5,10-Methylenetetrahydrofolate + Reduced electron-transferring flavoprotein (R00611, EC 1.5.8.3). Catalysed by sarcosine dehydrogenase: 105431690.
- UDP-glucuronate <=> UDP-D-xylose. UDP-glucuronate <=> UDP-D-xylose + CO2 (R01384, EC 4.1.1.35). Catalysed by UDP-glucuronate decarboxylase: Uxs (105433553).
- myo-Inositol <=> D-Glucuronate. myo-Inositol + Oxygen <=> D-Glucuronate + H2O (R01184, EC 1.13.99.1). Catalysed by inositol oxygenase: Miox (105427350).
- N-Acetyl-D-glucosamine <=> N-Acetyl-D-glucosamine 6-phosphate. ATP + N-Acetyl-D-glucosamine <=> ADP + N-Acetyl-D-glucosamine 6-phosphate (R01201, EC 2.7.1.59). Catalysed by N-acetylglucosamine kinase: Nagk (105433152).
- N-Acylsphingosine <=> Glucosylceramide. UDP-glucose + N-Acylsphingosine <=> UDP + Glucosylceramide (R01497, EC 2.4.1.80). Catalysed by ceramide glucosyltransferase: GlcT (105424124).
- Betaine aldehyde <=> Betaine. Betaine aldehyde + NAD+ + H2O <=> Betaine + NADH + 2 H+ (R02565, EC 1.2.1.8). Catalysed by aldehyde dehydrogenase family 7 member A1: Aldh7A1.
- Betaine aldehyde <=> Betaine. Betaine aldehyde + NADP+ + H2O <=> Betaine + NADPH + 2 H+ (R02566, EC 1.2.1.8). Catalysed by aldehyde dehydrogenase family 7 member A1: Aldh7A1.
- Lactosylceramide <=> Globotriaosylceramide. UDP-D-galactose + Lactosylceramide <=> UDP + Globotriaosylceramide (R05960, EC 2.4.1.228). Catalysed by lactosylceramide 4-alpha-galactosyltransferase: 105430148, 105430149.
- Lc3Cer <=> Lc4Cer. UDP-D-galactose + Lc3Cer <=> UDP + Lc4Cer (R06006, EC 2.4.1.86). Catalysed by beta-1,3-galactosyltransferase 1: 105422909.
- Hexadecanoic acid <=> Palmitoyl-CoA. ATP + Hexadecanoic acid + CoA <=> AMP + Palmitoyl-CoA + Diphosphate (R01280, EC 6.2.1.3). Catalysed by long-chain-fatty-acid---CoA ligase: 105423528, Acsl (105426723); long-chain-fatty-acid---CoA ligase: bgm (105424603).
- Ubiquinone + NADH + H+ => Ubiquinol + NAD+. Ubiquinone + NADH + H+ + 4 H+ <=> Ubiquinol + NAD+ + 4 H+ (R11945, EC 7.1.1.2). Catalysed by NADH dehydrogenase (ubiquinone) Fe-S protein 1: ND-75 (105426281); NADH dehydrogenase (ubiquinone) Fe-S protein 2: ND-49 (105431009); NADH dehydrogenase (ubiquinone) Fe-S protein 3: ND-30 (105425133); NADH dehydrogenase (ubiquinone) Fe-S protein 7: 105424197; NADH dehydrogenase (ubiquinone) Fe-S protein 8: ND-23 (105426566); NADH dehydrogenase (ubiquinone) flavoprotein 1: ND-51 (105429362); NADH dehydrogenase (ubiquinone) flavoprotein 2: ND-24 (105433887).
- Ubiquinone + Succinate <=> Ubiquinol + Fumarate (R13223, EC 1.3.5.1). Catalysed by succinate dehydrogenase (ubiquinone) flavoprotein subunit: SdhA, 105424751; succinate dehydrogenase (ubiquinone) iron-sulfur subunit: 105422192, SdhB.
- D-Ribose 5-phosphate <=> 5-Phospho-alpha-D-ribose 1-diphosphate. ATP + D-Ribose 5-phosphate <=> AMP + 5-Phospho-alpha-D-ribose 1-diphosphate (R01049, EC 2.7.6.1). Catalysed by ribose-phosphate pyrophosphokinase: Prps (105430187).
- (Glc)3 (GlcNAc)2 (Man)9 (PP-Dol)1 + Protein asparagine <=> Dolichyl diphosphate + (Glc)3 (GlcNAc)2 (Man)9 (Asn)1. Protein asparagine + G00008 <=> Dolichyl diphosphate + G00009 (R05976, EC 2.4.99.18). Catalysed by dolichyl-diphosphooligosaccharide---protein glycosyltransferase subunit 4: 105425646; dolichyl-diphosphooligosaccharide---protein glycosyltransferase: Stt3A (105427857), Stt3B (105433974); dolichyl-diphosphooligosaccharide---protein glycosyltransferase subunit 1 (ribophorin I): 105429896; dolichyl-diphosphooligosaccharide---protein glycosyltransferase subunit 2 (ribophorin II): OstDelta (105430485); dolichyl-diphosphooligosaccharide---protein glycosyltransferase subunit DAD1/OST2: Dad1 (105430330); dolichyl-diphosphooligosaccharide---protein glycosyltransferase subunit DDOST/WBP1: Ost48 (105424862).
- ADP + Orthophosphate <=> ATP + H2O. ATP + H2O <=> ADP + Orthophosphate (R00086, EC 3.6.1.15). Catalysed by nucleoside-triphosphatase: 105427019.
- Malonyl-[acyl-carrier protein] + Hexadecanoyl-[acp] <=> 3-Oxostearoyl-[acp]. Hexadecanoyl-[acp] + Malonyl-[acyl-carrier protein] <=> 3-Oxostearoyl-[acp] + Acyl-carrier protein + CO2 (R07762, EC 2.3.1.179, 2.3.1.199). Catalysed by 3-oxoacyl-[acyl-carrier-protein] synthase II: 105425171, 105427700; elongation of very long chain fatty acids protein 6: 105434137.
- Tetradecanoyl-[acp] <=> Tetradecanoic acid. Tetradecanoyl-[acp] + H2O <=> Acyl-carrier protein + Tetradecanoic acid (R08159, EC 3.1.2.14). Catalysed by fatty acid synthase, animal type: 105423444, 105426819, 105426871, 105427550, FASN1, 105430537.
- Hexadecanoyl-[acp] <=> Hexadecanoic acid. Hexadecanoyl-[acp] + H2O <=> Acyl-carrier protein + Hexadecanoic acid (R01706, EC 2.3.1.85). Catalysed by fatty acid synthase, animal type: 105423444, 105426819, 105426871, 105427550, FASN1, 105430537.
- Hexadecanoic acid <=> Palmitoyl-CoA. Palmitoyl-CoA + H2O <=> CoA + Hexadecanoic acid (R01274, EC 3.1.2.22). Catalysed by palmitoyl-protein thioesterase: Ppt2 (105422844), Ppt1 (105427139).
- Palmitoyl-CoA + Retinol <=> CoA + Retinyl palmitate (R02367, EC 2.3.1.76). Catalysed by diacylglycerol O-acyltransferase 1: mdy.
- Retinol <=> Retinal. Retinol + NAD+ <=> Retinal + NADH + H+ (R02124, EC 1.1.1.1, 1.1.1.105). Catalysed by S-(hydroxymethyl)glutathione dehydrogenase / alcohol dehydrogenase: Fdh (105422074); all-trans-retinol dehydrogenase (NAD+): firl (105424352), 105429593, 105429594, 105429595, 105431294, 105431295.
- Links Retinol and Retinyl ester. Acyl-CoA + Retinol <=> CoA + Retinyl ester (R02366, EC 2.3.1.76). Catalysed by diacylglycerol O-acyltransferase 1: mdy.
- 11-cis-Retinol <=> 11-cis-Retinyl palmitate. Palmitoyl-CoA + 11-cis-Retinol <=> CoA + 11-cis-Retinyl palmitate (R08381, EC 2.3.1.76). Catalysed by diacylglycerol O-acyltransferase 1: mdy.
- Retinol <=> Retinal. Retinol + NADP+ <=> Retinal + NADPH + H+ (R08379, EC 1.1.1.300). Catalysed by dehydrogenase/reductase SDR family member 4: Dhrs4 (105430502); retinol dehydrogenase 12: 105422088, 105428632, 105428633, 105431710; retinol dehydrogenase 13: 105433064.
- CoA <=> Acyl-carrier protein. CoA + Apo-[acyl-carrier protein] <=> Adenosine 3',5'-bisphosphate + Acyl-carrier protein (R01625, EC 2.7.8.-). Catalysed by 4'-phosphopantetheinyl transferase: 105428827.
- Acetyl-CoA <=> Malonyl-CoA. Malonyl-CoA <=> Acetyl-CoA + CO2 (R00233, EC 4.1.1.9). Catalysed by malonyl-CoA decarboxylase: 105431205.
- Malonyl-CoA <=> Very-long-chain 3-oxoacyl-CoA. Very-long-chain acyl-CoA + Malonyl-CoA <=> Very-long-chain 3-oxoacyl-CoA + CO2 + CoA (R10825, EC 2.3.1.199). Catalysed by elongation of very long chain fatty acids protein 6: 105434137; elongation of very long chain fatty acids protein 4: 105429762, sit (105431153); elongation of very long chain fatty acids protein 7: 105431030, 105431148, 105431149, bond (105431151), 105431156, 105431158, 105431741.
- Acetoacetyl-CoA <=> Acetoacetate. Succinyl-CoA + Acetoacetate <=> Succinate + Acetoacetyl-CoA (R00410, EC 2.8.3.5). Catalysed by 3-oxoacid CoA-transferase: SCOT (105429280).
- Cholesterol <=> 7-Dehydrocholesterol. Cholesterol + Oxygen + NADH + H+ <=> 7-Dehydrocholesterol + NAD+ + 2 H2O (R11007, EC 1.14.19.21). Catalysed by cholesterol 7-desaturase: nvd (105430807).
- Cholesterol <=> 7-Dehydrocholesterol. Cholesterol + Oxygen + NADPH + H+ <=> 7-Dehydrocholesterol + NADP+ + 2 H2O (R11008, EC 1.14.19.21). Catalysed by cholesterol 7-desaturase: nvd.
- Carnosine <=> beta-Alanyl-N(pi)-methyl-L-histidine. S-Adenosyl-L-methionine + Carnosine <=> S-Adenosyl-L-homocysteine + beta-Alanyl-N(pi)-methyl-L-histidine (R02144, EC 2.1.1.22). Catalysed by carnosine N-methyltransferase: 105426372.
- beta-Alanine <=> Carnosine. Carnosine + H2O <=> beta-Alanine + L-Histidine (R01166, EC 3.4.13.18). Catalysed by cytosolic nonspecific dipeptidase: Cndp2 (105423960).
- 3-Oxopropanoate <=> beta-Alanine. beta-Alanine + 2-Oxoglutarate <=> 3-Oxopropanoate + L-Glutamate (R00908, EC 2.6.1.19). Catalysed by 4-aminobutyrate aminotransferase / (S)-3-amino-2-methylpropionate transaminase: Gabat.
- Propanoyl-CoA <=> 2-Methylacetoacetyl-CoA. Propanoyl-CoA + Acetyl-CoA <=> CoA + 2-Methylacetoacetyl-CoA (R00927, EC 2.3.1.16). Catalysed by acetyl-CoA acyltransferase 2: 105429693, 105429707; acetyl-CoA acyltransferase: Mtpbeta.
- Propanoyl-CoA <=> Enzyme N6-(S-propyldihydrolipoyl)lysine. Propanoyl-CoA + Enzyme N6-(dihydrolipoyl)lysine <=> CoA + Enzyme N6-(S-propyldihydrolipoyl)lysine (R10998, EC 2.3.1.168). Catalysed by 2-oxoisovalerate dehydrogenase E2 component (dihydrolipoyl transacylase): Dbct.
- L-Glutamate <=> L-Glutamine. L-Glutamine + H2O <=> L-Glutamate + Ammonia (R00256, EC 3.5.1.2). Catalysed by glutaminase: GLS (105424337).
- 2-Oxoglutaramate <=> 2-Oxoglutarate. 2-Oxoglutaramate + H2O <=> 2-Oxoglutarate + Ammonia (R00269, EC 3.5.1.3). Catalysed by omega-amidase: 105432667.
- 2-Oxoglutarate <=> L-Glutamate. 2 L-Glutamate + NAD+ <=> L-Glutamine + 2-Oxoglutarate + NADH + H+ (R00093, EC 1.4.1.14). Catalysed by glutamate synthase (NADH): 105424147.
- 2-Oxoglutarate <=> L-Glutamate. L-Glutamate + NAD+ + H2O <=> 2-Oxoglutarate + Ammonia + NADH + H+ (R00243, EC 1.4.1.3). Catalysed by glutamate dehydrogenase (NAD(P)+): Gdh.
- Glycine + 2-Oxoglutarate <=> Glyoxylate + L-Glutamate. Glycine + H2O + Oxygen <=> Glyoxylate + Ammonia + Hydrogen peroxide (R00366, EC 1.4.3.3). Catalysed by D-amino-acid oxidase: 105423584.
- Glyoxylate <=> Glycolate. Glycolate + NADP+ <=> Glyoxylate + NADPH + H+ (R00465, EC 1.1.1.79). Catalysed by glyoxylate/hydroxypyruvate reductase: 105431423, 105431892.
- (4R)-4-Hydroxy-2-oxoglutarate <=> L-erythro-4-Hydroxyglutamate. L-erythro-4-Hydroxyglutamate + 2-Oxoglutarate <=> (4R)-4-Hydroxy-2-oxoglutarate + L-Glutamate (R05052, EC 2.6.1.1). Catalysed by aspartate aminotransferase, cytoplasmic: 105431655; aspartate aminotransferase, mitochondrial: Got2.
- L-Serine + Glyoxylate <=> Glycine + Hydroxypyruvate. L-Serine + Pyruvate <=> Hydroxypyruvate + L-Alanine (R00585, EC 2.6.1.51). Catalysed by alanine-glyoxylate transaminase / serine-glyoxylate transaminase / serine-pyruvate transaminase: Agxt.
